Pyruvate metabolism in Escherichia coli (genome 562.45686)
Subsystem of BiGGr 562_45686, a genome-scale metabolic model of Escherichia coli (genome 562.45686). It holds 9 reactions and 34 genes.
The model file names no subsystems; reactions are grouped by the subsystem or pathway that their identifiers have in BiGG, VMH, KEGG or MetaCyc, so a group may be only a fragment of its pathway.

reaction | equation | compartment | EC | gene rule | PMID
ACKr: acetate kinase | acetate + ATP(4-) <-> acetyl phosphate(2-) + ADP(3-) | cytosol | 2.7.2.1, 2.7.2.15 | BEMMPKNA_01408 or BEMMPKNA_01866 or BEMMPKNA_00615 | -
PTAr: phosphotransacetylase | acetyl-CoA(4-) + phosphate <-> acetyl phosphate(2-) + coenzyme A(4-) | cytosol | 2.3.1.8 | BEMMPKNA_01407 or BEMMPKNA_01258 | -
ACALD: acetaldehyde dehydrogenase (acetylating) | acetaldehyde + coenzyme A(4-) + NAD(1-) <-> acetyl-CoA(4-) + hydron + NADH(2-) | cytosol | 1.2.1.10 | BEMMPKNA_03354 or BEMMPKNA_02474 | -
ALCD2x: alcohol dehydrogenase (ethanol) | ethanol + NAD(1-) <-> acetaldehyde + hydron + NADH(2-) | cytosol | 1.1.1.1, 1.1.1.71 | BEMMPKNA_02474 or BEMMPKNA_02260 | -
OAADC: oxaloacetate decarboxylase | hydron + oxaloacetate(2-) -> CO2 + pyruvate | cytosol | 1.1.1.38, 1.1.1.40, 4.1.1.3 | BEMMPKNA_01865 | -
PFL: pyruvate formate lyase | coenzyme A(4-) + pyruvate -> acetyl-CoA(4-) + formate | cytosol | 2.3.1.54 | (BEMMPKNA_02790 and BEMMPKNA_02789) or (BEMMPKNA_02790 and BEMMPKNA_00616) or (BEMMPKNA_04143 and BEMMPKNA_04142) or (BEMMPKNA_02790 and BEMMPKNA_02789 and BEMMPKNA_01118) | -
FHL: Formate-hydrogen lyase | formate + hydron -> CO2 + dihydrogen | cytosol | - | (BEMMPKNA_04004 and BEMMPKNA_01224 and BEMMPKNA_01226 and BEMMPKNA_01228 and BEMMPKNA_01231 and BEMMPKNA_01230 and BEMMPKNA_01227 and BEMMPKNA_01223 and BEMMPKNA_01225 and BEMMPKNA_01229 and BEMMPKNA_01233) or (BEMMPKNA_04004 and BEMMPKNA_00966 and BEMMPKNA_00965 and BEMMPKNA_00964 and BEMMPKNA_00968 and BEMMPKNA_00967 and BEMMPKNA_00969) | - Closed in the default model.
LDH_D: D-lactate dehydrogenase | (R)-lactate + NAD(1-) <-> hydron + NADH(2-) + pyruvate | cytosol | 1.1.1.28 | BEMMPKNA_02356 | -
ACS: acetyl-CoA synthetase | acetate + ATP(4-) + coenzyme A(4-) -> acetyl-CoA(4-) + adenosine 5'-monophosphate(2-) + diphosphate(3-) | cytosol | 6.2.1.1 | BEMMPKNA_04015 | -